tRNA modification: queuosine in an organism or community that the file does not name
Subsystem of MD3 (SystemsBioinformatics/pub-data), a genome-scale metabolic model of an organism or community that the file does not name. It holds 3 reactions and 3 genes.

1. 7-deaza-7-carboxyguanine synthase, EC 4.3.99.3
   6-carboxy-5,6,7,8-tetrahydropterin + H+ → 7-deaza-7-carboxyguanine + Ammonium  (cytosol)
   Genes: BP2659

2. Querine tRNA-ribosyltransferase
   7-aminomethyl-7-deazaguanine → 7-aminomethyl-7-deazaguaninyl tRNA  (cytosol)
   Genes: BP1049

3. S-adenosylmethionine:tRNA ribosyltransferase-isomerase
   S-Adenosyl-L-methionine + 7-aminomethyl-7-deazaguaninyl tRNA → Adenine + Epoxyquenosine34 tRNA + H+ + L-Methionine  (cytosol)
   Genes: BP1050

Genes: BP2659, BP1049, BP1050